One subsystem of The Consensus Genome-Scale Metabolic Model of Yeast (hongzhonglu/digital_cell_course), a genome-scale metabolic model of Saccharomyces cerevisiae S288C: 7 reactions and 9 genes.

reaction | equation | compartment | EC | gene rule | PMID
mannose-1-phosphate guanylyltransferase | D-mannose 1-phosphate + GTP + H+ => diphosphate + GDP-alpha-D-mannose | cytoplasm | 2.7.7.13 | PSA1 [YDL055C] | -
phosphomannomutase | D-mannose 1-phosphate <=> D-mannose 6-phosphate | cytoplasm | 5.4.2.8 | SEC53 [YFL045C] | -
mannose-6-phosphate isomerase | D-mannose 6-phosphate <=> D-fructose 6-phosphate | cytoplasm | 5.3.1.8 | PMI40 [YER003C] | -
6-phosphofructo-2-kinase | ATP + D-fructose 6-phosphate => ADP + beta-D-fructose 2,6-bisphosphate + H+ | cytoplasm | 2.7.1.105 | PFK26 [YIL107C] or PFK27 [YOL136C] | -
fructose-1-phosphate kinase | ATP + D-fructose 1-phosphate => ADP + D-fructose 1,6-bisphosphate + H+ | cytoplasm | - | - | -
D-Mannitol:NAD+ 2-oxidoreductase | NAD + Mannitol <=> D-fructose + H+ + NADH | cytoplasm | 1.1.1.- | DSF1 [YEL070W] or MAN2 [YNR073C] | -
D-glyceraldehyde kinase | ATP + D-glyceraldehyde => ADP + glyceraldehyde 3-phosphate + H+ | cytoplasm | 2.7.1.28 | DAK1 [YML070W] or DAK2 [YFL053W] | -

Genes: PFK26, PFK27, PSA1, PMI40, SEC53, DSF1, MAN2, DAK1, DAK2

Subsystem: Fructose and mannose metabolism